Organism: Homo sapiens
Category: Metabolic

Steps:
1. NADH + Dihydroxyacetone phosphate + Hydrogen Ion => NAD + Glycerol 3-phosphate; enzyme: Glycerol-3-phosphate dehydrogenase [NAD(+)], cytoplasmic (GPD1)
2. Glycerol 3-phosphate + Erucoyl-CoA => Coenzyme A + LPA(22:1(13Z)/0:0); enzyme: Glycerol-3-phosphate acyltransferase 1, mitochondrial (GPAM)
3. LPA(22:1(13Z)/0:0) + Dihomo-gamma-Linolenoyl-CoA => Coenzyme A + PA(22:1(13Z)/20:3(8Z,11Z,14Z)); enzyme: 1-acyl-sn-glycerol-3-phosphate acyltransferase alpha (AGPAT1)
4. Water + PA(22:1(13Z)/20:3(8Z,11Z,14Z)) => DG(22:1(13Z)/20:3(8Z,11Z,14Z)/0:0) + Phosphate; enzyme: Phosphatidate phosphatase LPIN1 (LPIN1)
5. DG(22:1(13Z)/20:3(8Z,11Z,14Z)/0:0) + Dihomo-gamma-Linolenoyl-CoA => Coenzyme A + TG(22:1(13Z)/20:3(8Z,11Z,14Z)/20:3(8Z,11Z,14Z)); enzyme: Diacylglycerol O-acyltransferase 1 (DGAT1)

Linked pathways:
Glycolysis via Dihydroxyacetone phosphate

Proteins:
Glycerol-3-phosphate acyltransferase 1, mitochondrial (GPAM, Q9HCL2); Glycerol-3-phosphate dehydrogenase [NAD(+)], cytoplasmic (GPD1, P21695); 1-acyl-sn-glycerol-3-phosphate acyltransferase alpha (AGPAT1, Q99943); Diacylglycerol O-acyltransferase 1 (DGAT1, O75907); Phosphatidate phosphatase LPIN1 (LPIN1, Q14693)

Metabolites:
Coenzyme A; DG(22:1(13Z)/20:3(8Z,11Z,14Z)/0:0); Dihomo-gamma-Linolenoyl-CoA; Dihydroxyacetone phosphate; Erucoyl-CoA; Glycerol 3-phosphate; Hydrogen Ion; LPA(22:1(13Z)/0:0); NAD; NADH; PA(22:1(13Z)/20:3(8Z,11Z,14Z)); Phosphate; TG(22:1(13Z)/20:3(8Z,11Z,14Z)/20:3(8Z,11Z,14Z)); Water

Description:
A triglyceride (TG, triacylglycerol, TAG, or triacylglyceride) is an ester derived from glycerol and three fatty acids. Triglycerides are the main constituents of body fat in humans and other animals, as well as vegetable fat. They are also present in the blood to enable the bidirectional transference of adipose fat and blood glucose from the liver, and are a major component of human skin oils. (Wikipedia) De novo biosynthesis of triglycerides is also known as the phosphatidic acid pathway, and it is mainly associated with the liver and adipose tissue. All membrane-localized enzymes are coloured dark green in the image. First, dihydroxyacetone phosphate (or glycerone phosphate) from glycolysis is used by the cytosolic enzyme glycerol-3-phosphate dehydrogenase [NAD(+)] to synthesize sn-glycerol 3-phosphate. Second, the mitochondrial outer membrane enzyme glycerol-3-phosphate acyltransferase esterifies an acyl-group to the sn-1 position of sn-glycerol 3-phosphate to form 1-acyl-sn-glycerol 3-phosphate (lysophosphatidic acid or LPA). The next three steps are localized to the endoplasmic reticulum membrane. The enzyme 1-acyl-sn-glycerol-3-phosphate acyltransferase converts LPA into phosphatidic acid (1,2-diacyl-sn-glycerol 3-phosphate) by esterifying an acyl-group to the sn-2 position of the glycerol backbone. Next, magnesium-dependent phosphatidate phosphatase catalyzes the conversion of phosphatidic acid into diacylglycerol. Last, the enzyme diacylglycerol O-acyltransferase synthesizes triacylglycerol from diacylglycerol and a fatty acyl-CoA.

References:
PMID 18238778, PMID 21873652, PMID 16214399, PMID 8944226, PMID 24549054, PMID 7772607, PMID 14702039, PMID 17974005

Pathway: De Novo Triacylglycerol Biosynthesis TG(22:1(13Z)/20:3(8Z,11Z,14Z)/20:3(8Z,11Z,14Z)) (SMP0036878, PW037780)